A KEGG organism pathway
Organism: Bacillus spizizenii TU-B-10 (Prokaryotes > Bacteria > Bacilli > Bacillus)
Projected from a reference pathway through KEGG orthologs, so not all of it need apply to this organism.

[Reaction sequence 1]
1. GTP => 2,5-Diamino-6-(5-phospho-D-ribosylamino)pyrimidin-4(3H)-one. GTP + 4 H2O <=> Formate + 2,5-Diamino-6-(5-phospho-D-ribosylamino)pyrimidin-4(3H)-one + 2 Orthophosphate (R00425, EC 3.5.4.25). Catalysed by 3,4-dihydroxy 2-butanone 4-phosphate synthase / GTP cyclohydrolase II: ribA (GYO_2559).
2. 2,5-Diamino-6-(5-phospho-D-ribosylamino)pyrimidin-4(3H)-one => 5-Amino-6-(5'-phosphoribosylamino)uracil. 2,5-Diamino-6-(5-phospho-D-ribosylamino)pyrimidin-4(3H)-one + H2O <=> 5-Amino-6-(5'-phosphoribosylamino)uracil + Ammonia (R03459, EC 3.5.4.26). Catalysed by diaminohydroxyphosphoribosylaminopyrimidine deaminase / 5-amino-6-(5-phosphoribosylamino)uracil reductase: ribD (GYO_2561).
3. 5-Amino-6-(5'-phosphoribosylamino)uracil => 5-Amino-6-(5'-phospho-D-ribitylamino)uracil. 5-Amino-6-(5'-phospho-D-ribitylamino)uracil + NADP+ <=> 5-Amino-6-(5'-phosphoribosylamino)uracil + NADPH + H+ (R03458, EC 1.1.1.193). Catalysed by diaminohydroxyphosphoribosylaminopyrimidine deaminase / 5-amino-6-(5-phosphoribosylamino)uracil reductase: ribD.
4. 5-Amino-6-(5'-phospho-D-ribitylamino)uracil => 5-Amino-6-(1-D-ribitylamino)uracil. 5-Amino-6-(5'-phospho-D-ribitylamino)uracil + H2O <=> 5-Amino-6-(1-D-ribitylamino)uracil + Orthophosphate (R07280, EC 3.1.3.104). Catalysed by 5-amino-6-(5-phospho-D-ribitylamino)uracil phosphatase: GYO_0622, GYO_1416, GYO_3944.
5. New starting compound: D-Ribulose 5-phosphate => L-3,4-Dihydroxybutan-2-one 4-phosphate. D-Ribulose 5-phosphate <=> L-3,4-Dihydroxybutan-2-one 4-phosphate + Formate (R07281, EC 4.1.99.12). Catalysed by 3,4-dihydroxy 2-butanone 4-phosphate synthase / GTP cyclohydrolase II: ribA.
6. 5-Amino-6-(1-D-ribitylamino)uracil + L-3,4-Dihydroxybutan-2-one 4-phosphate => 6,7-Dimethyl-8-(D-ribityl)lumazine. 5-Amino-6-(1-D-ribitylamino)uracil + L-3,4-Dihydroxybutan-2-one 4-phosphate <=> 6,7-Dimethyl-8-(D-ribityl)lumazine + 2 H2O + Orthophosphate (R04457, EC 2.5.1.78). Catalysed by 6,7-dimethyl-8-ribityllumazine synthase: ribH (GYO_2558).
7. 6,7-Dimethyl-8-(D-ribityl)lumazine => Riboflavin. 2 6,7-Dimethyl-8-(D-ribityl)lumazine <=> Riboflavin + 5-Amino-6-(1-D-ribitylamino)uracil (R00066, EC 2.5.1.9). Catalysed by riboflavin synthase: ribE (GYO_2560).
8. Riboflavin => FMN. ATP + Riboflavin <=> ADP + FMN (R00549, EC 2.7.1.26). Catalysed by riboflavin kinase / FMN adenylyltransferase: ribF (GYO_2024).
9. FMN => FAD. ATP + FMN <=> Diphosphate + FAD (R00161, EC 2.7.7.2). Catalysed by riboflavin kinase / FMN adenylyltransferase: ribF.

[Further reactions]
* FMN => Reduced FMN. Reduced FMN + NAD+ <=> FMN + NADH + H+ (R05705, EC 1.5.1.39). Catalysed by FMN reductase [NAD(P)H]: GYO_0602.
* Dimethylallyl phosphate + Reduced FMN => Prenylated FMNH2. Dimethylallyl phosphate + Reduced FMN <=> Prenylated FMNH2 + Orthophosphate (R11225, EC 2.5.1.129). Catalysed by flavin prenyltransferase: GYO_0578.
* FMN => Reduced FMN. Reduced FMN + NADP+ <=> FMN + NADPH + H+ (R05706, EC 1.5.1.38, 1.5.1.39). Catalysed by FMN reductase (NADPH): GYO_4201; FMN reductase [NAD(P)H]: GYO_0602.
* Dimethylallyl diphosphate => Dimethylallyl phosphate. Dimethylallyl diphosphate + H2O <=> Dimethylallyl phosphate + Orthophosphate (R12896, EC 3.6.1.-). Catalysed by ADP-ribose diphosphatase: GYO_2597.
* Prenol => Dimethylallyl phosphate. Prenol + ATP <=> Dimethylallyl phosphate + ADP (R12897, EC 2.7.1.-). Catalysed by hydroxyethylthiazole kinase: thiM (GYO_4225).

This pathway is Riboflavin metabolism - Bacillus spizizenii TU-B-10.
KEGG pathway bst00740
Class: Metabolism > Metabolism of cofactors and vitamins

[Modules complete in this genome]
* Riboflavin biosynthesis, plants and bacteria, GTP => riboflavin/FMN/FAD (M00125)
